Ubiquinone and other terpenoid-quinone biosynthesis in Staphylococcus aureus M1257
Subsystem of AGORA2 Staphylococcus aureus M1257, a genome-scale metabolic model of Staphylococcus aureus M1257, version 2.01. It holds 24 reactions and 12 genes.

1. Hydroxybenzoate octaprenyltransferase (HBZOPT), EC 2.5.1.39
   4-hydroxybenzoate + all-trans-Octaprenyl diphosphate → 3-Octaprenyl-4-hydroxybenzoate + Diphosphate  (cytosol)
   MetaNetX MNXR55621

2. Octaprenyl-hydroxybenzoate decarboxylase (OPHBDC), EC 4.1.1.-
   3-Octaprenyl-4-hydroxybenzoate + H+ → 2-Octaprenylphenol + CO2  (cytosol)
   MetaNetX MNXR3978

3. 2-Octaprenylphenol hydroxylase (anaerobic) (OPHHX3)
   2-Octaprenylphenol + 2 ATP + 3 H2O + NAD+ → 2-Octaprenyl-6-hydroxyphenol + 2 ADP + 3 H+ + NADH + 2 phosphate  (cytosol)
   MetaNetX MNXR3981

4. 2-octaprenyl-6-hydroxyphenol methylase (OHPHM), EC 2.1.1.222, 2.1.1.64
   2-Octaprenyl-6-hydroxyphenol + S-Adenosyl-L-methionine → 2-Octaprenyl-6-methoxyphenol + S-Adenosyl-L-homocysteine + H+  (cytosol)
   MetaNetX MNXR3953

5. 2-octaprenyl-6-methoxyphenol hydroxylase (anaerobic) (OMPHHX3), EC 1.14.13.-
   2-Octaprenyl-6-methoxyphenol + 2 ATP + 3 H2O + NAD+ → 2-Octaprenyl-6-methoxy-1,4-benzoquinol + 2 ADP + 3 H+ + NADH + 2 phosphate  (cytosol)

6. 2-Octaprenyl-6-methoxy-benzoquinol methylase (OMBZLM), EC 2.1.1.201
   2-Octaprenyl-6-methoxy-1,4-benzoquinol + S-Adenosyl-L-methionine → 2-Octaprenyl-3-methyl-6-methoxy- 1,4-benzoquinol + S-Adenosyl-L-homocysteine + H+  (cytosol)
   MetaNetX MNXR69584

7. 2-Octaprenyl-3-methyl-6-methoxy-1,4-benzoquinol hydroxylase (anaerobic) (OMMBLHX3), EC 1.14.13.-
   2-Octaprenyl-3-methyl-6-methoxy- 1,4-benzoquinol + 2 ATP + 3 H2O + NAD+ → 2-Octaprenyl-3-methyl-5-hydroxy-6-methoxy-1,4-benzoquinol + 2 ADP + 3 H+ + NADH + 2 phosphate  (cytosol)
   MetaNetX MNXR69587

8. 3-Dimethylubiquinonol 3-methyltransferase (DMQMT), EC 2.1.1.64
   2-Octaprenyl-3-methyl-5-hydroxy-6-methoxy-1,4-benzoquinol + S-Adenosyl-L-methionine → S-Adenosyl-L-homocysteine + H+ + Ubiquinol-8  (cytosol)
   MetaNetX MNXR1632

9. S-adenosylmethione,2-demthylmenaquinone methyltransferase (menaquinone 7) (AMMQT72)
   S-Adenosyl-L-homocysteine + Menaquinol 7 + NADP+ → 2-Demethylmenaquinone 7 + S-Adenosyl-L-methionine + NADPH  (cytosol)
   MetaNetX MNXR93929

10. 1,4-dihydroxy-2-naphthoate polyprenyltransferase (DHNAOT7), EC 2.5.1.74
   2-Demethylmenaquinone 7 + CO2 + NADH + Diphosphate → 1,4-Dihydroxy-2-naphthoate + all-trans-Heptaprenyl diphosphate + NAD+  (cytosol)
   MetaNetX MNXR79883

11. 1,4-dihydroxy-2-naphthoate octaprenyltransferase (DHNAOT)
   1,4-Dihydroxy-2-naphthoate + all-trans-Octaprenyl diphosphate → 2-Demethylmenaquinone 8 + CO2 + H+ + Diphosphate  (cytosol)
   Genes: 1158482.3.928.peg

12. S-adenosylmethione:2-demthylmenaquinone methyltransferase (menaquinone 8) (AMMQT8r)
   2-Demethylmenaquinone 8 + S-Adenosyl-L-methionine ⇌ S-Adenosyl-L-homocysteine + H+ + Menaquinone 8  (cytosol)
   Genes: 1158482.3.211.peg or 1158482.3.1358.peg
   MetaNetX MNXR68360

13. 1,4-dihydroxy-2-naphthoate octaprenyltransferase (DHNAOT4), EC 2.5.1.74
   1,4-Dihydroxy-2-naphthoate + H+ + all-trans-Octaprenyl diphosphate → 2-Demethylmenaquinol 8 + CO2 + Diphosphate  (cytosol)
   MetaNetX MNXR55224

14. S-adenosylmethione:2-demthylmenaquinole methyltransferase (menaquinone 8) (AMMQLT8), EC 2.1.1.163
   2-Demethylmenaquinol 8 + S-Adenosyl-L-methionine → S-Adenosyl-L-homocysteine + H+ + Menaquinol 8  (cytosol)
   MetaNetX MNXR710

15. 2 succinyl 6 hydroxy 2 4 cyclohexadiene 1 carboxylate synthase (2S6HCC), EC 4.2.99.20, 2.2.1.9
   2-Oxoglutarate + H+ + Isochorismate ⇌ 2-Succinyl-6-hydroxy-2,4-cyclohexadiene-1-carboxylate + CO2 + Pyruvate  (cytosol)
   MetaNetX MNXR27537

16. O-succinylbenzoate-CoA synthase (SUCBZS), EC 4.2.1.-
   2-Succinyl-6-hydroxy-2,4-cyclohexadiene-1-carboxylate → H2O + o-Succinylbenzoate  (cytosol)
   Genes: 1158482.3.1681.peg
   MetaNetX MNXR4945

17. o-succinylbenzoate-CoA ligase (SUCBZL), EC 6.2.1.26
   ATP + CoA + o-Succinylbenzoate → AMP + Diphosphate + O-Succinylbenzoyl-CoA  (cytosol)
   Genes: 1158482.3.1682.peg
   MetaNetX MNXR4944

18. 1,4-dihydroxy-2-naphthoyl-CoA synthase (DHNAS)
   H+ + O-Succinylbenzoyl-CoA → 1,4-Dihydroxy-2-naphthoyl-CoA + H2O  (cytosol)
   Genes: U7I_RS08715

19. 1,4-dihydroxy-2-naphthoyl-CoA hydrolase (NCOAH)
   1,4-Dihydroxy-2-naphthoyl-CoA + H2O → CoA + 1,4-Dihydroxy-2-naphthoate + H+  (cytosol)
   Genes: 1158482.3.833.peg

20. naphthoate synthase (NPHS), EC 4.1.3.36
   O-Succinylbenzoyl-CoA → CoA + 1,4-Dihydroxy-2-naphthoate  (cytosol)
   Genes: 1158482.3.932.peg
   MetaNetX MNXR3857

21. 4-hydroxybenzoate:pyruvate ligase, reversible (4HPL)
   4-hydroxybenzoate + Pyruvate ⇌ chorismate  (cytosol)

22. isochorismate synthase (ICHORS), EC 5.4.99.6
   chorismate ⇌ Isochorismate  (cytosol)
   Genes: 1158482.3.929.peg
   MetaNetX MNXR3070

23. 2-succinyl-5-enolpyruvyl-6-hydroxy-3-cyclohexene-1-carboxylic-acid synthase (SEPHCHS), EC 2.2.1.9
   2-Oxoglutarate + H+ + Isochorismate → 2-Succinyl-5-enolpyruvyl-6-hydroxy-3-cyclohexene-1-carboxylate + CO2  (cytosol)
   Genes: 1158482.3.930.peg
   MetaNetX MNXR57284

24. 2-succinyl-6-hydroxy-2,4-cyclohexadiene-1-carboxylate synthase (SHCHCS3), EC 4.2.99.20
   2-Succinyl-5-enolpyruvyl-6-hydroxy-3-cyclohexene-1-carboxylate → 2-Succinyl-6-hydroxy-2,4-cyclohexadiene-1-carboxylate + Pyruvate  (cytosol)
   Genes: 1158482.3.931.peg or 1158482.3.1223.peg
   MetaNetX MNXR57288

Genes: 1158482.3.211.peg, 1158482.3.1358.peg, 1158482.3.928.peg, U7I_RS08715, 1158482.3.929.peg, 1158482.3.833.peg, 1158482.3.932.peg, 1158482.3.930.peg, 1158482.3.931.peg, 1158482.3.1223.peg, 1158482.3.1682.peg, 1158482.3.1681.peg